Path2Models BMID000000142492: genome-scale metabolic model of Mycobacterium smegmatis (strain ATCC 700084 / mc(2)155)
Generated automatically from KEGG and MetaCyc with the SuBliMinaL Toolbox for the Path2Models project (PMID 24180668). The file also holds 1258 placeholder transport steps without genes, one for each metabolite, which are not listed.

The model has 1199 reactions, 2459 metabolites and 956 genes. Metabolites by compartment: intracellular 1214, extracellular 1212, biomass 33.
The model assigns no subsystems; reactions are grouped by the KEGG pathway of their KEGG reaction, so a group may be only a fragment of its pathway. Arrows are two-way because the pipeline did not curate directions.

Subsystems (reactions, genes):
- Purine metabolism: 88, 78
- Pyrimidine metabolism: 48, 49
- Fatty acid biosynthesis: 47, 29
- Porphyrin and chlorophyll metabolism: 46, 34
- Glycolysis / Gluconeogenesis: 42, 60
- Arginine and proline metabolism: 41, 57
- Pyruvate metabolism: 36, 68
- Amino sugar and nucleotide sugar metabolism: 33, 38
- Carbon fixation pathways in prokaryotes: 33, 120
- Fatty acid degradation: 32, 52
- Methane metabolism: 31, 72
- Glycine, serine and threonine metabolism: 31, 41
- Alanine, aspartate and glutamate metabolism: 31, 47
- Glyoxylate and dicarboxylate metabolism: 30, 77
- Starch and sucrose metabolism: 29, 32
- Phenylalanine, tyrosine and tryptophan biosynthesis: 29, 26
- Valine, leucine and isoleucine degradation: 28, 61
- Butanoate metabolism: 26, 82
- Citrate cycle (TCA cycle): 25, 43
- Galactose metabolism: 25, 19
- Pentose phosphate pathway: 24, 35
- Reactions with no subsystem: 24, 76
- Valine, leucine and isoleucine biosynthesis: 24, 22
- One carbon pool by folate: 23, 16
- Cysteine and methionine metabolism: 23, 22
- Aminoacyl-tRNA biosynthesis: 23, 32
- Propanoate metabolism: 22, 66
- Phenylalanine metabolism: 22, 51
- Folate biosynthesis: 22, 15
- Fatty acid elongation: 20, 36
- Pantothenate and CoA biosynthesis: 20, 27
- Nicotinate and nicotinamide metabolism: 20, 23
- Fructose and mannose metabolism: 19, 24
- Benzoate degradation: 18, 63
- Terpenoid backbone biosynthesis: 17, 25
- Nitrogen metabolism: 17, 35
- Carbon fixation in photosynthetic organisms: 16, 23
- Tyrosine metabolism: 16, 23
- Chlorocyclohexane and chlorobenzene degradation: 16, 12
- Aminobenzoate degradation: 15, 34
- Lysine biosynthesis: 15, 20
- Biosynthesis of unsaturated fatty acids: 14, 23
- Ubiquinone and other terpenoid-quinone biosynthesis: 14, 15
- Peptidoglycan biosynthesis: 14, 10
- Histidine metabolism: 14, 16
- Xylene degradation: 14, 11
- Vitamin B6 metabolism: 14, 6
- Inositol phosphate metabolism: 13, 15
- Sulfur metabolism: 13, 12
- Glycerophospholipid metabolism: 13, 16
- Pentose and glucuronate interconversions: 12, 14
- Tryptophan metabolism: 12, 55
- Riboflavin metabolism: 12, 8
- Glutathione metabolism: 11, 14
- Cyanoamino acid metabolism: 11, 16
- Toluene degradation: 11, 9
- Chloroalkane and chloroalkene degradation: 10, 15
- Fluorobenzoate degradation: 10, 10
- Thiamine metabolism: 10, 11
- beta-Alanine metabolism: 9, 32
- Taurine and hypotaurine metabolism: 9, 18
- Selenocompound metabolism: 9, 11
- Streptomycin biosynthesis: 9, 14
- Biotin metabolism: 9, 20
- Steroid degradation: 9, 16
- Geraniol degradation: 8, 22
- Limonene and pinene degradation: 8, 21
- D-Glutamine and D-glutamate metabolism: 7, 19
- Glycerolipid metabolism: 7, 11
- Ascorbate and aldarate metabolism: 6, 8
- Lysine degradation: 6, 43
- C5-Branched dibasic acid metabolism: 6, 16
- Styrene degradation: 6, 8
- Dioxin degradation: 6, 5
- Caprolactam degradation: 6, 29
- Carotenoid biosynthesis: 6, 2
- Tropane, piperidine and pyridine alkaloid biosynthesis: 5, 6
- Synthesis and degradation of ketone bodies: 4, 18
- Polyketide sugar unit biosynthesis: 4, 6
- Lipoic acid metabolism: 4, 2
- Primary bile acid biosynthesis: 4, 3
- Phenylpropanoid biosynthesis: 4, 6
- Atrazine degradation: 3, 6
- Glucosinolate biosynthesis: 3, 2
- Isoquinoline alkaloid biosynthesis: 3, 6
- Butirosin and neomycin biosynthesis: 3, 2
- Lipopolysaccharide biosynthesis: 3, 2
- Arachidonic acid metabolism: 3, 5
- alpha-Linolenic acid metabolism: 3, 1
- Steroid biosynthesis: 2, 1
- Biosynthesis of siderophore group nonribosomal peptides: 2, 2
- Caffeine metabolism: 2, 2
- Novobiocin biosynthesis: 2, 4
- D-Alanine metabolism: 2, 2
- Sphingolipid metabolism: 2, 3
- Naphthalene degradation: 2, 7
- Nitrotoluene degradation: 2, 13
- Retinol metabolism: 2, 7
- Polycyclic aromatic hydrocarbon degradation: 1, 2
- Benzoxazinoid biosynthesis: 1, 1
- Biosynthesis of vancomycin group antibiotics: 1, 1
- Tetracycline biosynthesis: 1, 4
- Aflatoxin biosynthesis: 1, 4
- Biosynthesis of type II polyketide products: 1, 1
- Ether lipid metabolism: 1, 1
- Linoleic acid metabolism: 1, 1
- Zeatin biosynthesis: 1, 1
- N-Glycan biosynthesis: 1, 1
- Ethylbenzene degradation: 1, 1
- Steroid hormone biosynthesis: 1, 2
- Biosynthesis of ansamycins: 1, 4

Biomass reaction BIOMASS_REACTION: glycine + L-tyrosine zwitterion + L-aspartate(1-) + L-lysinium(1+) + L-threonine zwitterion + L-isoleucine zwitterion + L-leucine zwitterion + L-valine zwitterion + L-argininium(1+) + L-asparagine zwitterion + glutamate(1-) + L-glutamine zwitterion + L-proline + L-histidine zwitterion + L-alanine zwitterion + L-serine + L-cysteine zwitterion + L-methionine zwitterion + L-phenylalanine + L-tryptophan zwitterion + AMP + GMP(3-) + CMP + UMP(2-) + dAMP + dGMP(2-) + dCMP(2-) + dTMP + glycogen + ATP => ADP + phosphate + biomass